D-Alanine metabolism in Streptococcus pyogenes Alab49
Subsystem of 487215.4 (emmamglass/PATHGENN), a genome-scale metabolic model of Streptococcus pyogenes Alab49. It holds 3 reactions and 4 genes.
The model file names no subsystems; reactions are grouped by the subsystem or pathway that their identifiers have in BiGG, VMH, KEGG or MetaCyc, so a group may be only a fragment of its pathway.
Gene identifiers with a prefix, such as stz:SPYALAB49_001525, appear to be sequence matches in KEGG and can belong to other species.

1. ALAR, EC 5.1.1.1
   L-Alanine <-> D-Alanine  (cytosol)
   Genes: stz:SPYALAB49_001525

2. ALAALAr, EC 6.3.2.4
   ATP + 2 D-Alanine -> ADP + Phosphate + H+ + Ala-Ala  (cytosol)
   Genes: spa:M6_Spy1185

3. D-Alanine:poly(ribitol phosphate) ligase (AMP-forming), EC 6.1.1.13
   (Ribitol phosphate)n + ATP + D-Alanine <-> O-D-Alanyl-poly(ribitol phosphate) + PPi + AMP + H+  (cytosol)
   Genes: stz:SPYALAB49_001064 or spy:SPy_1310

Genes: stz:SPYALAB49_001525, spa:M6_Spy1185, stz:SPYALAB49_001064, spy:SPy_1310